Pathway: Two-component system - Klebsiella pneumoniae subsp. pneumoniae ATCC 43816 KPPR1
KEGG pathway kpt02020
Organism: Klebsiella pneumoniae subsp. pneumoniae ATCC 43816 KPPR1 (Prokaryotes > Bacteria > Enterobacteria > Klebsiella)
Derived from the reference map by orthology, which does not show that the pathway is active here.
Class: Environmental Information Processing > Signal transduction

Two-component signal transduction systems enable bacteria to sense, respond, and adapt to changes in their environment or in their intracellular state. Each two-component system consists of a sensor protein-histidine kinase (HK) and a response regulator (RR). In the prototypical two-component pathway, the sensor HK phosphorylates its own conserved His residue in response to a signal(s) in the environment. Subsequently, the phosphoryl group of HK is transferred onto a specific Asp residue on the RR. The activated RR can then effect changes in cellular physiology, often by regulating gene expression. Two-component pathways thus often enable cells to sense and respond to stimuli by inducing changes in transcription.

## Interactions and regulation (reference wiring, genes placed by orthology)
Orthophosphate is linked to phoR (relation type not given).
phoR activates phoB by phosphorylation.
phoB induces expression of phoA.
Nitrate/Nitrite is linked to VK055_0235 [narX] (relation type not given).
VK055_0235 [narX] activates narL by phosphorylation.
narL represses expression of frdA, frdB, frdC and frdD.
narL induces expression of VK055_0238 [narG]/VK055_0603 [narG], narH/narH2, narJ/narJ2, narI/narI2, VK055_0616 [fdnG]/VK055_0617 [fdnG], fdxH2 and VK055_0619 [fdnI].
Magnesium cation is linked to VK055_1327 [phoQ] (relation type not given).
VK055_1327 [phoQ] activates VK055_1326 [phoP] by phosphorylation.
VK055_1326 [phoP] induces expression of pho.
Polymyxin B is linked to VK055_1327 [phoQ] (relation type not given).
Potassium cation is linked to envZ (relation type not given).
envZ activates ompR by phosphorylation.
ompR induces expression of ompC4 and ompC3.
D-Glucose 6-phosphate is linked to uhpC/VK055_1905 [uhpC] (relation type not given).
uhpC/VK055_1905 [uhpC] activates VK055_3394 [uhpB].
VK055_3394 [uhpB] activates uhpA by phosphorylation.
uhpA induces expression of VK055_3396 [uhpT].
VK055_0987 [rstB] activates VK055_0985 [rstA] by phosphorylation.
cpxA activates cpxR by phosphorylation.
cpxR induces expression of htrA and VK055_3944 [mzrA].
VK055_3944 [mzrA] activates envZ.
VK055_2577 [creC] activates VK055_2578 [creB] by phosphorylation.
D-Glucose is linked to the complex of VK055_4882 [rcsC] + VK055_2356 [rcsF] (relation type not given).
The complex of VK055_4882 [rcsC] + VK055_2356 [rcsF] activates VK055_4884 [rcsD] by phosphorylation.
VK055_4884 [rcsD] activates the complex of rcsA + rcsB by phosphorylation.
VK055_0030 [sdiA] activates VK055_0032 [uvrY].
VK055_4488 [csrA] induces expression of barA.
barA activates VK055_0032 [uvrY] by phosphorylation.
Fe3+ is linked to VK055_1725 [basS] (relation type not given).
VK055_1725 [basS] activates basR by phosphorylation.
basR induces expression of arnB.
Copper is linked to VK055_2703 [cusS] (relation type not given).
VK055_2703 [cusS] activates copR by phosphorylation.
copR induces expression of VK055_2705 [cusC], cusF, VK055_2707 [cusB] and VK055_2708 [cusA].
VK055_4996 [baeS] activates VK055_4995 [baeR] by phosphorylation.
VK055_4995 [baeR] induces expression of VK055_4997 [mdtD] and acrD.
VK055_4995 [baeR] represses expression of VK055_5000 [mdtA], VK055_4999 [mdtB] and VK055_4998 [mdtC].
evgS/evgS2 activates VK055_3990 [evgA] group (VK055_3990 [evgA], VK055_4175 [evgA], VK055_4178 [evgA], VK055_4202 [evgA]) by phosphorylation.
VK055_3990 [evgA] group represses expression of VK055_4201 [emrK] and VK055_4200 [emrY].
L-Noradrenaline/L-Adrenaline activates qseC.
qseC activates VK055_4034 [qseB] by phosphorylation.
Potassium cation activates VK055_1817 [kdpD].
VK055_1817 [kdpD] activates VK055_1819 [kdpE] by phosphorylation.
VK055_1819 [kdpE] induces expression of kdpA, kdpB and kdpC.
Ubiquinone/Menaquinone/2-Demethylmenaquinone inhibits arcB.
arcB activates arcA by phosphorylation.
glnD activates glnB.
glnB activates glnL.
glnL activates ntrC by phosphorylation.
ntrC induces expression of glnA.
Acetoacetate is linked to VK055_4881 [atoS] (relation type not given).
Zinc cation/Lead is linked to VK055_3089 [zraS] (relation type not given).
VK055_3089 [zraS] activates VK055_3087 [zraR] by phosphorylation.
VK055_3087 [zraR] induces expression of VK055_3090 [zraP].
Nitrogen is linked to glnL (relation type not given).
L-Noradrenaline/L-Adrenaline is linked to qseC (relation type not given).
qseC indirectly activates VK055_4620 [glrK].
VK055_4620 [glrK] activates the complex of yfhA + rpoN by phosphorylation.
Citrate is linked to VK055_2520 [dpiB]/VK055_2546 [dpiB] (relation type not given).
VK055_2520 [dpiB]/VK055_2546 [dpiB] activates dpiA/dpiA2 by phosphorylation.
dpiA/dpiA2 induces expression of citC, citD, citE, citF, citX and citG.
Fumarate is linked to yjdH (relation type not given).
yjdH activates VK055_0953 [dcuR] by phosphorylation.
VK055_0953 [dcuR] induces expression of VK055_3108 [dcuB].
Pyruvate activates VK055_4960 [btsS].
VK055_4960 [btsS] activates VK055_4961 [btsR] by phosphorylation.
VK055_4961 [btsR] induces expression of VK055_2663 [btsT].
Pyruvate activates VK055_4776 [pyrS].
VK055_4776 [pyrS] activates mrkE by phosphorylation.
mrkE induces expression of oxlT/VK055_3564 [oxlT].

## Genes
phoR (VK055_2215): phosphate regulon sensor kinase PhoR [K07636; EC 2.7.13.3]
phoB (VK055_2216): phosphate regulon transcriptional regulatory protein PhoB [K07657]
phoA (VK055_2229): alkaline phosphatase H [K01077; EC 3.1.3.1]
pstS (VK055_3342): phosphate ABC transporter, phosphate-binding protein PstS [K02040]
VK055_1327: HAMP domain protein [K07637; EC 2.7.13.3]
VK055_1326: transcriptional regulatory, C terminal family protein [K07660]
pho (VK055_1253): acid phosphatase [K09474; EC 3.1.3.2]
envZ (VK055_3697): envZ [K07638; EC 2.7.13.3]
ompR (VK055_3696): ompR [K07659]
ompC4 (VK055_4885): outer membrane protein C [K09475]
ompC3 (VK055_1527): outer membrane protein C [K09476]
cpxA (VK055_3258): sensory histidine kinase in two-component regulatory system with CpxR [K07640; EC 2.7.13.3]
cpxR (VK055_3257): response regulator [K07662]
VK055_3944: hypothetical protein [K25864]
VK055_0987: HAMP domain protein [K07639; EC 2.7.13.3]
VK055_0985: response regulator [K07661]
htrA (VK055_2389): degP [K04771; EC 3.4.21.107]
VK055_2577: HAMP domain protein [K07641; EC 2.7.13.3]
VK055_2578: transcriptional regulatory, C terminal family protein [K07663]
VK055_4996: HAMP domain protein [K07642; EC 2.7.13.3]
VK055_4995: transcriptional regulatory, C terminal family protein [K07664]
VK055_5000: efflux transporter, RND family, MFP subunit [K07799]
VK055_4999: MMPL family protein [K07788]
VK055_4998: MMPL family protein [K07789]
VK055_4997: major Facilitator Superfamily protein [K18326]
acrD (VK055_4708): acrD [K18324]
VK055_1725: HAMP domain protein [K07643; EC 2.7.13.3]
basR (VK055_1724): transcriptional regulatory protein BasR [K07771]
arnB (VK055_3623): UDP-L-Ara4O C-4' transaminase [K07806; EC 2.6.1.87]
VK055_2703: heavy metal sensor kinase family protein [K07644; EC 2.7.13.3]
copR (VK055_2704): transcriptional activator protein CopR [K07665]
VK055_2705: outer membrane factor of the CusCFBA copper/silver efflux system [K07796]
cusF (VK055_2706): periplasmic copper/silver-binding protein [K07810]
VK055_2707: membrane fusion protein of the CusCFBA copper efflux system [K07798]
VK055_2708: cusA [K07787]
uraH (VK055_0821): hydroxyisourate hydrolase [K07127; EC 3.5.2.17]
uraH2 (VK055_2060): hydroxyisourate hydrolase [K07127; EC 3.5.2.17]
yedY (VK055_3815): sulfoxide reductase catalytic subunit yedY [K07147; EC 1.8.-.-]
yedZ (VK055_3814): conserved inner membrane protein [K17247]
qseC (VK055_4033): sensor protein qseC [K07645; EC 2.7.13.3]
VK055_4034: qseB transcriptional activator [K07666]
VK055_1817: kdpD, KdpD-Phis [K07646; EC 2.7.13.3]
VK055_1819: transcriptional regulatory, C terminal family protein [K07667]
kdpA (VK055_1814): K+-transporting ATPase, A subunit [K01546]
kdpB (VK055_1815): K+-transporting ATPase, B subunit [K01547; EC 7.2.2.6]
kdpC (VK055_1816): K+-transporting ATPase, C subunit [K01548]
arcB (VK055_3858): aerobic respiration control sensor protein arcB [K07648; EC 2.7.13.3]
arcA (VK055_2575): arcA transcriptional dual regulator [K07773]
dnaA (VK055_3359): chromosomal replication initiator protein DnaA [K02313]
VK055_1213: tonB-dependent siderophore receptor family protein [K19611]
fepA (VK055_1934): tonB-dependent siderophore receptor family protein [K19611]
VK055_3022: tonB-dependent siderophore receptor family protein [K19611]
iroN (VK055_5105): tonB-dependent siderophore receptor family protein [K19611]
VK055_2520: histidine kinase-, DNA gyrase B-, and HSP90-likeATPase family protein [K07700; EC 2.7.13.3]
VK055_2546: dpiB [K07700; EC 2.7.13.3]
dpiA (VK055_2521): dpiA-phosphorylated DNA binding transcriptional dual regulator [K07702]
dpiA2 (VK055_2547): dpiA-phosphorylated DNA binding transcriptional dual regulator [K07702]
citC (VK055_2541): [citrate (pro-3S)-lyase] ligase [K01910; EC 6.2.1.22]
citD (VK055_2540): citrate lyase acyl carrier protein [K01646]
citE (VK055_2539): citrate (pro-3S)-lyase, beta subunit [K01644; EC 4.1.3.34]
citF (VK055_2538): citrate lyase, alpha subunit [K01643; EC 2.8.3.10]
citX (VK055_2518): holo-ACP synthase CitX [K05964; EC 2.7.7.61]
citG (VK055_2537): triphosphoribosyl-dephospho-CoA synthase CitG [K05966; EC 2.4.2.52]
yjdH (VK055_0951): sensory histidine kinase in two-component regulatory system with DcuR, regulator of anaerobic fumarate respiration product [K07701; EC 2.7.13.3]
VK055_0953: response regulator [K07703]
VK055_3108: transporter, anaerobic C4-dicarboxylate uptake family protein [K07792]
VK055_0636: malate dehydrogenase, NAD-requiring [K00027; EC 1.1.1.38]
VK055_4960: histidine kinase-, DNA gyrase B-, and HSP90-likeATPase family protein [K27882; EC 2.7.13.3]
VK055_4961: response regulator [K27883]
VK055_2663: carbon starvation CstA family protein [K23676]
VK055_4776: histidine kinase-, DNA gyrase B-, and HSP90-likeATPase family protein [K27884; EC 2.7.13.3]
mrkE (VK055_4775): protein mrkE [K27885]
oxlT (VK055_0744): oxalate/formate antiporter [K08177]
VK055_3564: oxalate/formate antiporter transporter family protein [K08177]
VK055_0235: HAMP domain protein [K07673; EC 2.7.13.3]
narL (VK055_0233): narL transcriptional dual regulator [K07684]
VK055_0238: nitrate reductase, alpha subunit [K00370; EC 1.7.5.1, 1.7.99.-]
VK055_0603: nitrate reductase, alpha subunit [K00370; EC 1.7.5.1, 1.7.99.-]
narH (VK055_0239): nitrate reductase, beta subunit [K00371; EC 1.7.5.1, 1.7.99.-]
narH2 (VK055_0602): nitrate reductase, beta subunit [K00371; EC 1.7.5.1, 1.7.99.-]
narI (VK055_0242): respiratory nitrate reductase, gamma subunit [K00374; EC 1.7.5.1, 1.7.99.-]
narI2 (VK055_0600): respiratory nitrate reductase, gamma subunit [K00374; EC 1.7.5.1, 1.7.99.-]
narJ (VK055_0240): nitrate reductase molybdenum cofactor assembly chaperone [K00373]
narJ2 (VK055_0601): nitrate reductase molybdenum cofactor assembly chaperone [K00373]
VK055_0616: molybdopterin oxidoreductase family protein [K08348; EC 1.17.5.3]
VK055_0617: formate dehydrogenase, alpha subunit [K08348; EC 1.17.5.3]
fdxH2 (VK055_0618): formate dehydrogenase, beta subunit [K08349]
VK055_0619: formate dehydrogenase, gamma subunit [K08350]
frdA (VK055_2912): fumarate reductase, flavoprotein subunit [K00244; EC 1.3.5.1]
frdB (VK055_2913): fumarate reductase iron-sulfur protein [K00245; EC 1.3.5.1]
frdC (VK055_2914): fumarate reductase membrane protein [K00246]
frdD (VK055_2915): fumarate reductase membrane protein [K00247]
VK055_1905: major Facilitator Superfamily protein [K07783]
uhpC (VK055_3395): uhpC [K07783]
VK055_3394: histidine kinase-, DNA gyrase B-, and HSP90-likeATPase family protein [K07675; EC 2.7.13.3]
uhpA (VK055_3393): uhpA transcriptional activator [K07686]
VK055_3396: phosphoglycerate transporter family protein [K07784]
VK055_2356: putative regulator in colanic acid synthesis; interacts with RcsB [K06080]
VK055_4882: his Kinase A domain protein [K07677; EC 2.7.13.3]
VK055_4884: putative 2-component sensor protein [K07676; EC 2.7.13.3]
rcsA (VK055_0023): positive DNA-binding transcriptional regulator of capsular polysaccharide synthesis, activates its own expression [K07781]
rcsB (VK055_4883): rcsB [K07687]
barA (VK055_4386): hybrid sensory histidine kinase, in two-component regulatory system with UvrY [K07678; EC 2.7.13.3]
VK055_0032: bacterial regulatory, luxR family protein [K07689]
VK055_0030: bacterial regulatory, luxR family protein [K07782]
VK055_4488: global regulator family protein [K03563]
evgS (VK055_3989): evgS-Phis [K07679; EC 2.7.13.3]
evgS2 (VK055_4177): evgS-Phis [K07679; EC 2.7.13.3]
VK055_3990: bacterial regulatory, luxR family protein [K07690]
VK055_4175: bacterial regulatory, luxR family protein [K07690]
VK055_4178: bacterial regulatory, luxR family protein [K07690]
VK055_4202: bacterial regulatory, luxR family protein [K07690]
VK055_4201: emrA Membrane Fusion Protein [K07797]
VK055_4200: H+ antiporter-2 family protein [K07786]
VK055_0815: gram-negative pili assembly chaperone, C-terminal domain protein [K07346]
VK055_2289: gram-negative pili assembly chaperone, C-terminal domain protein [K07346]
VK055_2996: gram-negative pili assembly chaperone, C-terminal domain protein [K07346]
VK055_4068: gram-negative pili assembly chaperone, C-terminal domain protein [K07346]
VK055_4072: gram-negative pili assembly chaperone, C-terminal domain protein [K07346]
VK055_4231: gram-negative pili assembly chaperone, C-terminal domain protein [K07346]
VK055_4531: gram-negative pili assembly chaperone, C-terminal domain protein [K07346]
VK055_4536: gram-negative pili assembly chaperone, C-terminal domain protein [K07346]
VK055_0816: type VII secretion system (T7SS), usher family protein [K07347]
VK055_2288: type VII secretion system (T7SS), usher family protein [K07347]
VK055_2927: type VII secretion system (T7SS), usher family protein [K07347]
VK055_2995: type VII secretion system (T7SS), usher family protein [K07347]
VK055_4073: type VII secretion system (T7SS), usher family protein [K07347]
VK055_4180: type VII secretion system (T7SS), usher family protein [K07347]
VK055_4230: type VII secretion system (T7SS), usher family protein [K07347]
VK055_4244: type VII secretion system (T7SS), usher family protein [K07347]
VK055_4532: type VII secretion system (T7SS), usher family protein [K07347]
VK055_4535: type VII secretion system (T7SS), usher family protein [K07347]
glnD (VK055_2385): protein-P-II uridylyltransferase [K00990; EC 2.7.7.59]
glnB (VK055_4623): regulatory protein P-II for glutamine synthetase [K04751]
glnL (VK055_3296): ntrB [K07708; EC 2.7.13.3]
ntrC (VK055_3297): nitrogen regulation protein NR [K07712]
glnA (VK055_3295): glutamine synthetase, type I [K01915; EC 6.3.1.2]
VK055_3089: his Kinase A domain protein [K07709; EC 2.7.13.3]
VK055_3087: response regulator [K07713]
VK055_3090: heavy-metal resistance family protein [K07803]
VK055_4881: response regulator [K07710; EC 2.7.13.3]
ctfA (VK055_4880): butyrate--acetoacetate CoA-transferase subunit A [K01034; EC 2.8.3.8, 2.8.3.9]
atoA (VK055_4879): acetyl-CoA:acetoacetyl-CoA transferase, beta subunit [K01035; EC 2.8.3.8, 2.8.3.9]
VK055_4878: short chain fatty acid transporter family protein [K02106]
VK055_0413: acetyl-CoA C-acetyltransferase family protein [K00626; EC 2.3.1.9]
VK055_0789: acetyl-CoA C-acetyltransferase family protein [K00626; EC 2.3.1.9]
VK055_4254: acetyl-CoA C-acetyltransferase family protein [K00626; EC 2.3.1.9]
thlA (VK055_4877): acetyl-CoA acetyltransferase [K00626; EC 2.3.1.9]
dctA (VK055_3591): dctA dicarboxylate transporter [K11103]
rpoN (VK055_3865): RNA polymerase sigma-54 factor [K03092]
VK055_4620: putative sensory kinase in two-component system [K07711; EC 2.7.13.3]
yfhA (VK055_4622): response regulator [K07715]
VK055_1853: ABC transporter family protein [K10004; EC 7.4.2.1]
VK055_1852: amino ABC transporter, permease, 3-TM region, His/Glu/Gln/Arg/opine family domain protein [K10002]
VK055_1851: amino ABC transporter, permease, 3-TM region, His/Glu/Gln/Arg/opine family domain protein [K10003]
VK055_1850: bacterial extracellular solute-binding, 3 familyprotein [K10001]
crp (VK055_3731): CRP transcriptional dual regulator [K10914]
glsA (VK055_0854): glutaminase A [K01425; EC 3.5.1.2]
VK055_0551: bacterial Cytochrome Ubiquinol Oxidase family protein [K00425; EC 7.1.1.7]
VK055_0778: bacterial Cytochrome Ubiquinol Oxidase family protein [K00425; EC 7.1.1.7]
VK055_1308: bacterial Cytochrome Ubiquinol Oxidase family protein [K00425; EC 7.1.1.7]
cydA (VK055_1790): cytochrome d ubiquinol oxidase subunit 1 [K00425; EC 7.1.1.7]
cydB2 (VK055_0550): cytochrome d ubiquinol oxidase, subunit II [K00426; EC 7.1.1.7]
cydB3 (VK055_0777): cytochrome d ubiquinol oxidase, subunit II [K00426; EC 7.1.1.7]
cydB4 (VK055_1307): cytochrome d ubiquinol oxidase, subunit II [K00426; EC 7.1.1.7]
cydB (VK055_1789): cytochrome d ubiquinol oxidase, subunit II [K00426; EC 7.1.1.7]
VK055_1788: cyd operon protein YbgT [K00424; EC 7.1.1.7]
tolC (VK055_4025): tolC outer membrane channel [K12340]
wza (VK055_5015): putative outer membrane lipoprotein Wza [K01991]
wzb (VK055_5016): putative acid phosphatase Wzb [K25307; EC 3.1.3.48]
etk (VK055_5017): tyrosine-protein kinase etk [K16692; EC 2.7.10.3]
VK055_3189: UDP-N-acetylglucosamine 2-epimerase [K01791; EC 5.1.3.14]
VK055_3188: nucleotide sugar dehydrogenase family protein [K02472; EC 1.1.1.336]
pemB (VK055_1740): pectinesterase B [K01051; EC 3.1.1.11]

## Compounds on the reference map, across all species
Oxygen; Orthophosphate; L-Glutamate; D-Glucose; Manganese; Oxaloacetate; Zinc cation; Succinate; L-Aspartate; L-Glutamine; Copper; Nitrite; D-Glucose 6-phosphate; Fumarate; (S)-Malate; Citrate; Acetoacetate; CO; Potassium cation; Nitrate; Hydrogen; Nickel; Magnesium cation; Ubiquinone; Nitric oxide; L-Noradrenaline; Nitrogen; L-Adrenaline; Menaquinone; L-Fucose; Trimethylamine N-oxide; Bacitracin; Tetrathionate; (3R)-3-Hydroxydodecanoyl-[acyl-carrier protein]; 2-Demethylmenaquinone; Fe-enterobactin; Vancomycin; Lead; Polymyxin B; N-(3-(S)-Hydroxybutyryl)homoserine lactone; 3-Hydroxy-palmitic acid methyl ester; Ramoplanin A2; Colistin sulfate; Fe3+; AI-2; 3',5'-Cyclic diGMP; CAI-1; 12-Methyltetradecanoic acid; cis-11-Methyl-2-dodecenoic acid; AIP-1; CSP; AIP-2; AIP-3; AIP-4; AgrD1 peptide

## Related pathways
Oxidative phosphorylation; Peptidoglycan biosynthesis; Nitrogen metabolism; Bacterial chemotaxis; Flagellar assembly; Bacterial secretion system
